A KEGG organism pathway
Organism: Escherichia coli O157:H7 Xuzhou21 (EHEC) (Prokaryotes > Bacteria > Enterobacteria > Escherichia)
Projected from a reference pathway through KEGG orthologs, so not all of it need apply to this organism.

[Reactions]
- 3-Phospho-D-glycerate => 3-Phospho-D-glyceroyl phosphate. ATP + 3-Phospho-D-glycerate <=> ADP + 3-Phospho-D-glyceroyl phosphate (R01512, EC 2.7.2.3). Catalysed by phosphoglycerate kinase: pgk (CDCO157_3548).
- 3-Phospho-D-glyceroyl phosphate => D-Glyceraldehyde 3-phosphate. D-Glyceraldehyde 3-phosphate + Orthophosphate + NAD+ <=> 3-Phospho-D-glyceroyl phosphate + NADH + H+ (R01061, EC 1.2.1.12). Catalysed by glyceraldehyde 3-phosphate dehydrogenase (phosphorylating): CDCO157_1866.

Name of this pathway: Carbon fixation in photosynthetic organisms - Escherichia coli O157:H7 Xuzhou21 (EHEC)
KEGG pathway elx00710
Class: Metabolism > Energy metabolism

[Modules complete in this genome]
- CAM (Crassulacean acid metabolism), dark (M00168)
